One subsystem of Path2Models BMID000000142082, a genome-scale metabolic model of Nocardia brasiliensis ATCC 700358: 2 reactions and 3 genes.
The model assigns no subsystems; reactions are grouped by the KEGG pathway of their KEGG reaction, so a group may be only a fragment of its pathway. Arrows are two-way because the pipeline did not curate directions.

1. 1-hydroxymethylnaphthalene:NAD+ oxidoreductase, EC 1.1.1.1
   H(+) + NADH(2-) + 1-naphthaldehyde <-> (1-naphthyl)methanol + NAD(+)  (intracellular)
   Genes: O3I_010385 or O3I_017640 or O3I_034330

2. (2-naphthyl)methanol:NAD+ oxidoreductase, EC 1.1.1.1, 1.1.1.90
   H(+) + NADH(2-) + 2-naphthaldehyde <-> (2-naphthyl)methanol + NAD(+)  (intracellular)
   Genes: O3I_010385 or O3I_017640 or O3I_034330

Genes: O3I_010385, O3I_017640, O3I_034330

Subsystem: Naphthalene degradation